superpathway of purine nucleotides de novo biosynthesis II in an organism or community that the file does not name
Subsystem of Chalmers_halov2 (helloftroy/PhD-Programs), a genome-scale metabolic model of an organism or community that the file does not name. It holds 23 reactions and 18 genes.
The model file names no subsystems; reactions are grouped by the subsystem or pathway that their identifiers have in BiGG, VMH, KEGG or MetaCyc, so a group may be only a fragment of its pathway.

reaction | equation | compartment | EC | gene rule | PMID
IMPCYCLOHYDROLASE-RXN: IMP cyclohydrolase | H2O + IMP ⇌ 5-Formamido-1-(5-phospho-D-ribosyl)imidazole-4-carboxamide | cytosol | - | TD01GL002047 | -
AICARTRANSFORM-RXN: phosphoribosylaminoimidazolecarboxamide formyltransferase;aminoimidazole carboxamide ribonucleotide formyltransferase;AICAR transformylase | 10-Formyltetrahydrofolate + 5-Amino-1-(5-Phospho-D-ribosyl)imidazole-4-carboxamide ⇌ 5-Formamido-1-(5-phospho-D-ribosyl)imidazole-4-carboxamide + 5,6,7,8-Tetrahydrofolate | cytosol | - | TD01GL002047 | -
IMP-DEHYDROG-RXN: IMP dehydrogenase | H2O + IMP + Nicotinamide adenine dinucleotide → Nicotinamide adenine dinucleotide - reduced + H+ + Xanthosine 5'-phosphate | cytosol | - | TD01GL000781 | -
GMP-SYN-GLUT-RXN: GMP synthase | ATP + H2O + L-Glutamine + Xanthosine 5'-phosphate → AMP + L-Glutamate + GMP + Diphosphate + 2 H+ | cytosol | - | TD01GL000782 | -
GUANYL-KIN-RXN: Guanylate kinase (GMP:ATP) | ATP + GMP ⇌ ADP + GDP | cytosol | - | TD01GL003753 | -
ADENYL-KIN-RXN: Adenylate kinase | AMP + ATP ⇌ 2 ADP | cytosol | - | TD01GL003061 | -
GDPKIN-RXN: Nucleoside-diphosphate kinase (ATP:GDP) | ATP + GDP ⇌ ADP + GTP | cytosol | - | TD01GL003061 or TD01GL000661 | -
RXN0-743: Phosphoribosylaminoimidazole carboxylase (mutase rxn) | 5-amino-1-(5-phospho-D-ribosyl)imidazole-4-carboxylate ⇌ 5-phosphoribosyl-5-carboxyaminoimidazole | cytosol | - | TD01GL002690 | -
GDPREDUCT-RXN: Ribonucleoside-diphosphate reductase (GDP) | GDP + Reduced thioredoxin → H2O + DGDP + Oxidized thioredoxin | cytosol | - | TD01GL001243 and TD01GL002249 and TD01GL002250 | -
DGDPKIN-RXN: Nucleoside-diphosphate kinase (ATP:dGDP) | ATP + DGDP ⇌ ADP + DGTP | cytosol | - | TD01GL003061 or TD01GL000661 | -
ADPREDUCT-RXN: Ribonucleoside-diphosphate reductase (ADP) | ADP + Reduced thioredoxin → H2O + DADP + Oxidized thioredoxin | cytosol | - | TD01GL001243 and TD01GL002249 and TD01GL002250 | -
DADPKIN-RXN: Nucleoside-diphosphate kinase (ATP:dADP) | ATP + DADP ⇌ ADP + DATP | cytosol | - | TD01GL003061 or TD01GL000661 | -
ADENYLOSUCCINATE-SYNTHASE-RXN: Adenylosuccinate synthase | GTP + IMP + L-Aspartate → N6-(1,2-Dicarboxyethyl)-AMP + Phosphate + GDP + 2 H+ | cytosol | - | TD01GL002371 | -
AMPSYN-RXN: Adenylsuccinate lyase | N6-(1,2-Dicarboxyethyl)-AMP ⇌ AMP + Fumarate | cytosol | - | TD01GL001102 | -
AICARSYN-RXN: Adenylosuccinate lyase | (S)-2-[5-Amino-1-(5-phospho-D-ribosyl)imidazole-4-carboxamido]succinate ⇌ 5-Amino-1-(5-Phospho-D-ribosyl)imidazole-4-carboxamide + Fumarate | cytosol | - | TD01GL001102 | -
PRPPAMIDOTRANS-RXN: Glutamine phosphoribosyldiphosphate amidotransferase | H2O + L-Glutamine + 5-Phospho-alpha-D-ribose 1-diphosphate → 5-Phospho-beta-D-ribosylamine + L-Glutamate + Diphosphate | cytosol | - | TD01GL001640 | -
GLYRIBONUCSYN-RXN: Phosphoribosylglycinamide synthase | 5-Phospho-beta-D-ribosylamine + ATP + Glycine ⇌ N1-(5-Phospho-D-ribosyl)glycinamide + ADP + Phosphate + H+ | cytosol | - | TD01GL002631 | -
SAICARSYN-RXN: Phosphoribosylaminoimidazolesuccinocarboxamide synthase | ATP + L-Aspartate + 5-amino-1-(5-phospho-D-ribosyl)imidazole-4-carboxylate → ADP + (S)-2-[5-Amino-1-(5-phospho-D-ribosyl)imidazole-4-carboxamido]succinate + Phosphate + H+ | cytosol | - | TD01GL003085 | -
FGAMSYN-RXN: phosphoribosylformylglycinamidine synthase;phosphoribosylformylglycinamidine synthetase;phosphoribosylformylglycinamide synthetase | N2-Formyl-N1-(5-phospho-D-ribosyl)glycinamide + ATP + H2O + L-Glutamine → 2-(Formamido)-N1-(5-phospho-D-ribosyl)acetamidine + ADP + L-Glutamate + H+ + phosphate | cytosol | - | TD01GL003099 | -
AIRS-RXN: phosphoribosylaminoimidazole synthetase;phosphoribosylformylglycinamidine cyclo-ligase;phosphoribosylformylglycinamide cyclo-ligase | 2-(Formamido)-N1-(5-phospho-D-ribosyl)acetamidine + ATP → 5-amino-1-(5-phospho-beta-D-ribosyl)imidazole + ADP + H+ + phosphate | cytosol | - | TD01GL001654 | -
RXN0-742: 5-(carboxyamino)imidazole ribonucleotide synthase | 5-amino-1-(5-phospho-beta-D-ribosyl)imidazole + ATP + hydrogencarbonate → ADP + 5-phosphoribosyl-5-carboxyaminoimidazole + 2 H+ + phosphate | cytosol | - | TD01GL002689 | -
RXN0-747: 2'-deoxyadenosine 5'-diphosphate:oxidized NrdH glutaredoxin-like protein oxidoreductase;ADP reductase | ADP + Reduced-NrdH-Proteins → H2O + DADP + Oxidized-NrdH-Proteins | cytosol | - | TD01GL002250 | -
RXN0-748: GDP reductase;2'-deoxyguanosine 5'-diphosphate:oxidized NrdH glutaredoxin-like protein oxidoreductase | GDP + Reduced-NrdH-Proteins → H2O + DGDP + Oxidized-NrdH-Proteins | cytosol | - | TD01GL002250 | -